Cysteine and methionine metabolism in Saccharomyces cerevisiae S288C
Subsystem of Model Exported from COBRA Toolbox (hongzhonglu/yeast_GEM_multi_omics_analysis), a genome-scale metabolic model of Saccharomyces cerevisiae S288C. It holds 19 reactions and 23 genes.

reaction | equation | compartment | EC | gene rule | PMID
r_0075: 5'-methylthioadenosine phosphorylase | 5'-S-methyl-5'-thioadenosine + phosphate → adenine + S-methyl-5-thio-alpha-D-ribose 1-phosphate | cytoplasm | - | MEU1 | -
r_0087: 5-methylthioribose-1-phosphate isomerase | S-methyl-5-thio-alpha-D-ribose 1-phosphate ⇌ S-methyl-5-thio-D-ribulose 1-phosphate | cytoplasm | - | MRI1 | -
r_0086: 5-methylthio-5-deoxy-D-ribulose 1-phosphate dehydratase | S-methyl-5-thio-D-ribulose 1-phosphate → 5-(methylsulfanyl)-2,3-dioxopentyl phosphate + H2O | cytoplasm | - | MDE1 | -
r_0013: 2,3-diketo-5-methylthio-1-phosphopentane degradation reaction | 5-(methylsulfanyl)-2,3-dioxopentyl phosphate + 3 H2O → 4-methylthio-2-oxobutanoate + formate + 6 H+ + phosphate | cytoplasm | - | UTR4 and ADI1 | -
r_0026: 2-keto-4-methylthiobutyrate transamination | 4-methylthio-2-oxobutanoate + L-glutamate → 2-oxoglutarate + L-methionine | cytoplasm | - | BAT1 or BAT2 or ARO8 or ARO9 | -
r_4355: 2-aminobutanoate:2-oxoglutarate aminotransferase | 2-oxobutanoate + L-glutamate ⇌ 2-oxoglutarate + 2-aminobutanoate | cytoplasm | - | - | -
r_0726: methionine adenosyltransferase | ATP + H2O + L-methionine → diphosphate + phosphate + S-adenosyl-L-methionine | cytoplasm | - | SAM2 or SAM1 | -
r_4397: N-Acyl-Aliphatic-L-Amino Acid Amidohydrolase | H2O + N(alpha)-acetyl-L-methionine ⇌ acetate + L-methionine | cytoplasm | - | - | -
r_0144: adenosylhomocysteinase | H2O + S-adenosyl-L-homocysteine → adenosine + L-homocysteine | cytoplasm | - | SAH1 | -
r_0727: methionine synthase | 5-methyltetrahydrofolate + L-homocysteine → L-methionine + THF | cytoplasm | - | MET6 | -
r_4325: Iron sulfur cluster assembly protein 2, mitochondrial (Iron sulfur cluster scaffold protein 2) | S-sulfanyl-[L-cysteine desulfurase] + [disordered-form [Fe-S] cluster scaffold protein] → S-sulfanyl-[cysteine desulfurase]-[disordered-form scaffold protein] complex | cytoplasm | - | ISU2 or ISU1 | -
r_4374: 3-Sulfino-L-alanine 4-carboxy-lyase | H2O + 3-sulfino-L-alanine → H+ + L-alanine + sulphite | cytoplasm | - | - | -
r_4380: Amino-Acid N-Acetyltransferase | CoA + H+ + N-acetyl-L-cysteine ⇌ acetyl-CoA + L-cysteine | cytoplasm | - | - | -
r_0549: homoserine O-trans-acetylase | acetyl-CoA + L-homoserine → CoA + O-acetyl-L-homoserine | cytoplasm | - | MET2 | -
r_0813: O-acetylhomoserine (thiol)-lyase | hydrogen sulfide + O-acetyl-L-homoserine → acetate + L-homocysteine | cytoplasm | - | MET17 | -
r_0992: serine O-acetyltransferase | acetyl-CoA + L-serine → CoA + O-acetyl-L-serine | cytoplasm | - | ARD1 and NAT1 and NAT5 | -
r_0815: O-succinylhomoserine lyase (L-cysteine) | L-cysteine + O-succinyl-L-homoserine ⇌ H+ + L-cystathionine + succinate | cytoplasm | - | HSU1 or YML082W or CYS3 | -
r_0310: cystathionine g-lyase | H2O + L-cystathionine → 2-oxobutanoate + ammonium + L-cysteine | cytoplasm | - | CYS3 | -
r_4411: L-cysteate bisulfite-lyase (deaminating) | H2O + L-cysteate → ammonium + H+ + pyruvate + sulphite | cytoplasm | - | - | -